Pathway: Biosynthesis of secondary metabolites - Bordetella bronchiseptica RB50 (part 2 of 2)
KEGG pathway bbr01110
Organism: Bordetella bronchiseptica RB50 (Prokaryotes > Bacteria > Betaproteobacteria > Bordetella)
The steps and any description are KEGG's general ones. This genome's genes are matched to them by orthology.

## Further reactions
* D-Mannose 6-phosphate <=> D-Mannose 1-phosphate (R01818, EC 5.4.2.8). Catalysed by phosphomannomutase / phosphoglucomutase: pgm (BB0885), pgm (BB1800).
* Anthranilate <=> Anthraniloyl-CoA. ATP + Anthranilate + CoA <=> AMP + Diphosphate + Anthraniloyl-CoA (R00982, EC 6.2.1.32). Catalysed by 2-aminobenzoate-CoA ligase: BB4413.
* Anthraniloyl-CoA <=> 2-Methylquinolin-4-ol. Anthraniloyl-CoA + 2 Malonyl-CoA <=> 2-Methylquinolin-4-ol + 3 CO2 + 3 CoA (R12049, EC 2.3.1.-). Catalysed by acyl carrier protein: acpP (BB3755).
* Indoleglycerol phosphate <=> Indole. Indoleglycerol phosphate <=> Indole + D-Glyceraldehyde 3-phosphate (R02340, EC 4.2.1.20). Catalysed by tryptophan synthase alpha chain: trpA; tryptophan synthase beta chain: trpB.
* L-Methionine <=> S-Adenosyl-L-methionine. Orthophosphate + Diphosphate + S-Adenosyl-L-methionine <=> ATP + L-Methionine + H2O (R00177, EC 2.5.1.6). Catalysed by S-adenosylmethionine synthetase: metK (BB0195).
* Phosphoenolpyruvate <=> 3-Phosphonopyruvate (R00661, EC 5.4.2.9). Catalysed by phosphoenolpyruvate phosphomutase: pepM (BB1046).
* L-Serine <=> O-Acetyl-L-serine. L-Serine + Acetyl-CoA <=> O-Acetyl-L-serine + CoA (R00586, EC 2.3.1.30). Catalysed by serine O-acetyltransferase: srpH (BB1802).
* Prephenate <=> L-Arogenate. Oxaloacetate + L-Arogenate <=> L-Aspartate + Prephenate (R01731, EC 2.6.1.57). Catalysed by aromatic-amino-acid transaminase: tyrB.
* L-Arogenate <=> L-Phenylalanine. L-Arogenate <=> L-Phenylalanine + H2O + CO2 (R00691, EC 4.2.1.51). Catalysed by chorismate mutase / prephenate dehydratase: pheA.
* Cadaverine => N-Hydroxycadaverine. Cadaverine + FADH2 + Oxygen <=> N-Hydroxycadaverine + FAD + H2O (R13598, EC 1.14.13.-). Catalysed by putrescine/cadaverine/1,3-diaminopropane N-hydroxylase: alcA (BB3893).
* L-Glutamate + L-Cysteine => gamma-L-Glutamyl-L-cysteine. ATP + L-Glutamate + L-Cysteine <=> ADP + Orthophosphate + gamma-L-Glutamyl-L-cysteine (R00894, EC 6.3.2.2). Catalysed by glutamate---cysteine ligase: gshA (BB4560).
* L-Histidine => Hercynine. L-Histidine + 3 S-Adenosyl-L-methionine + H+ <=> Hercynine + 3 S-Adenosyl-L-homocysteine (R01169, EC 2.1.1.44). Catalysed by L-histidine Nalpha-methyltransferase: BB1967.
* trans,trans-Farnesyl diphosphate <=> di-trans,poly-cis-Undecaprenyl diphosphate. trans,trans-Farnesyl diphosphate + 8 Isopentenyl diphosphate <=> di-trans,poly-cis-Undecaprenyl diphosphate + 8 Diphosphate (R06447, EC 2.5.1.31). Catalysed by undecaprenyl diphosphate synthase: uppS (BB2609).
* trans,trans-Farnesyl diphosphate <=> all-trans-Octaprenyl diphosphate. trans,trans-Farnesyl diphosphate + 5 Isopentenyl diphosphate <=> all-trans-Octaprenyl diphosphate + 5 Diphosphate (R09248, EC 2.5.1.90). Catalysed by octaprenyl-diphosphate synthase: ispB (BB0316).
* S-Farnesyl protein <=> Protein C-terminal S-farnesyl-L-cysteine. S-Farnesyl protein + H2O <=> Protein C-terminal S-farnesyl-L-cysteine + Peptide (R09845, EC 3.4.24.84). Catalysed by STE24 endopeptidase: BB3439.
* Acyl-carrier protein + Malonyl-CoA <=> Malonyl-[acyl-carrier protein]. Malonyl-CoA + Acyl-carrier protein <=> CoA + Malonyl-[acyl-carrier protein] (R01626, EC 2.3.1.39). Catalysed by [acyl-carrier-protein] S-malonyltransferase: fabD (BB3757).
* Acetyl-CoA <=> Malonyl-CoA. ATP + Acetyl-CoA + HCO3- <=> ADP + Orthophosphate + Malonyl-CoA (R00742, EC 6.4.1.2). Catalysed by acetyl-CoA carboxylase, biotin carboxylase subunit: accC (BB1572), accC (BB2689), fabG (BB4389), accC (BB4735); acetyl-CoA carboxylase carboxyl transferase subunit alpha: accA (BB1737); acetyl-CoA carboxylase carboxyl transferase subunit beta: accD (BB3772); acetyl-CoA carboxylase biotin carboxyl carrier protein: BB1566, BB1574, madF (BB2688), fabE (BB4390), BB4733, accB (BB4734).
* Acetaldehyde <=> Acetate. Acetaldehyde + NAD+ + H2O <=> Acetate + NADH + H+ (R00710, EC 1.2.1.3). Catalysed by aldehyde dehydrogenase (NAD+): BB0651, BB0744, BB4965.
* Acetate <=> Acetyl-CoA. ATP + Acetate + CoA <=> AMP + Diphosphate + Acetyl-CoA (R00235, EC 6.2.1.1). Catalysed by acetyl-CoA synthetase: BB0615, BB1153, BB3695, BB3725.
* Propanoyl-CoA + Acetyl-CoA <=> 2-Methylacetoacetyl-CoA. Propanoyl-CoA + Acetyl-CoA <=> CoA + 2-Methylacetoacetyl-CoA (R00927, EC 2.3.1.16). Catalysed by acetyl-CoA acyltransferase: BB0665, BB2774, BB4804, BB1791.
* Acetaldehyde <=> Acetate. Acetaldehyde + NADP+ + H2O <=> Acetate + NADPH + H+ (R00711, EC 1.2.1.-). Catalysed by aldehyde dehydrogenase: acoD (BB2388).
* Malonyl-CoA <=> Dodecanoyl-[acyl-carrier protein]. Malonyl-CoA + Acetyl-CoA <=> Dodecanoyl-[acyl-carrier protein] (R11671). Catalysed by 3-oxoacyl-[acyl-carrier protein] reductase: BB0336, BB0416, BB0613, BB1149, BB1200, BB1496, fabG (BB2068), fabG (BB2264), BB2461, BB3270, BB3662, fabG (BB3665), fabG (BB3756), BB3823, BB3867, BB4150, BB4185, BB4686, fabG (BB4764), BB4780, BB4966; enoyl-[acyl-carrier protein] reductase I: fabI (BB1383), fabI (BB4282); [acyl-carrier-protein] S-malonyltransferase: fabD.
* 4-Hydroxybenzoyl-CoA <=> 4-Hydroxybenzoate. 4-Hydroxybenzoyl-CoA + H2O <=> 4-Hydroxybenzoate + CoA (R01301, EC 3.1.2.23). Catalysed by 4-hydroxybenzoyl-CoA thioesterase: BB4412.
* L-Aspartate <=> Oxaloacetate. L-Aspartate + 2-Oxoglutarate <=> Oxaloacetate + L-Glutamate (R00355, EC 2.6.1.1). Catalysed by aspartate aminotransferase: aatB, aspC, BB3570, aatA.
* Pyruvate <=> Phosphoenolpyruvate. ATP + Pyruvate + H2O <=> AMP + Phosphoenolpyruvate + Orthophosphate (R00199, EC 2.7.9.2). Catalysed by pyruvate, water dikinase: ppsA (BB2622).
* Pyruvate <=> Phosphoenolpyruvate. ATP + Pyruvate <=> ADP + Phosphoenolpyruvate (R00200, EC 2.7.1.40). Catalysed by pyruvate kinase: pykA (BB4098).
* Pyruvate <=> Acetyl-CoA. Pyruvate + CoA + NAD+ <=> Acetyl-CoA + CO2 + NADH + H+ (R00209, EC 1.2.1.104). Catalysed by pyruvate dehydrogenase E1 component: aceE (BB2536), aceE (BB3672); dihydrolipoyl dehydrogenase: lpdA, BB3010, odhL; pyruvate dehydrogenase E2 component (dihydrolipoyllysine-residue acetyltransferase): aceF (BB2537), BB4703.
* Oxaloacetate <=> Phosphoenolpyruvate. GTP + Oxaloacetate <=> GDP + Phosphoenolpyruvate + CO2 (R00431, EC 4.1.1.32). Catalysed by phosphoenolpyruvate carboxykinase (GTP): pckG (BB2434).
* Oxaloacetate <=> Phosphoenolpyruvate. ITP + Oxaloacetate <=> IDP + Phosphoenolpyruvate + CO2 (R00726, EC 4.1.1.32). Catalysed by phosphoenolpyruvate carboxykinase (GTP): pckG.
* 4-Coumarate <=> 4-Hydroxystyrene. 4-Coumarate <=> 4-Hydroxystyrene + CO2 (R02952, EC 4.1.1.102). Catalysed by flavin prenyltransferase: BB0387.
* L-Tyrosine <=> 3-(4-Hydroxyphenyl)pyruvate. L-Tyrosine + 2-Oxoglutarate <=> 3-(4-Hydroxyphenyl)pyruvate + L-Glutamate (R00734, EC 2.6.1.1, 2.6.1.57, 2.6.1.9). Catalysed by aspartate aminotransferase: aatB, aspC, BB3570, aatA; histidinol-phosphate aminotransferase: hisC; aromatic-amino-acid transaminase: tyrB.
* Dimethylallyl diphosphate <=> tRNA containing 6-isopentenyladenosine. Dimethylallyl diphosphate + tRNA adenine <=> Diphosphate + tRNA containing 6-isopentenyladenosine (R01122, EC 2.5.1.75). Catalysed by tRNA dimethylallyltransferase: miaA (BB4059).
* Dimethylallyl diphosphate <=> 1-Hydroxy-2-methyl-2-butenyl 4-diphosphate. Dimethylallyl diphosphate + 2 Oxidized ferredoxin + H2O <=> 1-Hydroxy-2-methyl-2-butenyl 4-diphosphate + 2 Reduced ferredoxin + 2 H+ (R08210, EC 1.17.7.4). Catalysed by 4-hydroxy-3-methylbut-2-en-1-yl diphosphate reductase: lytB.
* 2-Oxoglutarate <=> Succinyl-CoA. 2-Oxoglutarate + CoA + NAD+ <=> Succinyl-CoA + CO2 + NADH + H+ (R08549, EC 1.2.1.105). Catalysed by 2-oxoglutarate dehydrogenase E1 component: odhA (BB3669); dihydrolipoyl dehydrogenase: lpdA, BB3010, odhL; 2-oxoglutarate dehydrogenase E2 component (dihydrolipoamide succinyltransferase): odhB (BB3668).
* L-Glutamate <=> 2-Oxoglutarate. 2 L-Glutamate + NADP+ <=> L-Glutamine + 2-Oxoglutarate + NADPH + H+ (R00114, EC 1.4.1.13). Catalysed by glutamate synthase (NADPH) large chain: gltB (BB4840); glutamate synthase (NADPH) small chain: BB4841.
* L-Glutamate <=> L-Glutamyl 5-phosphate. ATP + L-Glutamate <=> ADP + L-Glutamyl 5-phosphate (R00239, EC 2.7.2.11). Catalysed by glutamate 5-kinase: proB (BB0311).
* L-Glutamate <=> N-Acetyl-L-glutamate. Acetyl-CoA + L-Glutamate <=> CoA + N-Acetyl-L-glutamate (R00259, EC 2.3.1.1). Catalysed by glutamate N-acetyltransferase / amino-acid N-acetyltransferase: argJ (BB4426).
* N-Acetyl-L-glutamate <=> N-Acetyl-L-glutamate 5-phosphate. ATP + N-Acetyl-L-glutamate <=> ADP + N-Acetyl-L-glutamate 5-phosphate (R02649, EC 2.7.2.8). Catalysed by acetylglutamate kinase: argB (BB4520).
* L-Glutamate + L-Aspartate 4-semialdehyde <=> 2-Oxoglutarate + L-2,4-Diaminobutanoate (R06977, EC 2.6.1.76). Catalysed by diaminobutyrate-2-oxoglutarate transaminase: ectB (BB3219).
* Uroporphyrinogen I <=> Coproporphyrinogen I. Uroporphyrinogen I <=> Coproporphyrinogen I + 4 CO2 (R04972, EC 4.1.1.37). Catalysed by uroporphyrinogen decarboxylase: hemE.
* Heme <=> Heme O. Heme + H2O + trans,trans-Farnesyl diphosphate <=> Heme O + Diphosphate (R07411, EC 2.5.1.141). Catalysed by heme o synthase: BB4822.
* Heme O <=> Heme A. Heme O + H2O + 2 Acceptor <=> Heme A + 2 Reduced acceptor (R07412, EC 1.17.99.9). Catalysed by heme a synthase: BB4823.
* 3-Phospho-D-glycerate <=> 3-Phospho-D-glyceroyl phosphate. ATP + 3-Phospho-D-glycerate <=> ADP + 3-Phospho-D-glyceroyl phosphate (R01512, EC 2.7.2.3). Catalysed by phosphoglycerate kinase: pgk (BB1382).
* 3-Phospho-D-glycerate <=> 3-Phosphonooxypyruvate. 3-Phospho-D-glycerate + NAD+ <=> 3-Phosphonooxypyruvate + NADH + H+ (R01513, EC 1.1.1.95). Catalysed by D-3-phosphoglycerate dehydrogenase / 2-oxoglutarate reductase: BB1529, serA (BB4474), BB4731.
* L-Serine <=> Pyruvate. L-Serine <=> Pyruvate + Ammonia (R00220, EC 4.3.1.17, 4.3.1.19). Catalysed by L-serine dehydratase: sdaA (BB3235); threonine dehydratase: ilvA (BB1268), BB1313, tdcB (BB3879), ilvA (BB4489).
* L-Serine <=> O-Phospho-L-serine. O-Phospho-L-serine + H2O <=> L-Serine + Orthophosphate (R00582, EC 3.1.3.3). Catalysed by phosphoserine phosphatase: serB (BB3819).
* O-Phospho-L-serine <=> 3-Phosphonooxypyruvate. O-Phospho-L-serine + 2-Oxoglutarate <=> 3-Phosphonooxypyruvate + L-Glutamate (R04173, EC 2.6.1.52). Catalysed by phosphoserine aminotransferase: serC (BB3472).
* L-Cystathionine <=> L-Homocysteine. L-Cystathionine + H2O <=> L-Homocysteine + Ammonia + Pyruvate (R01286, EC 4.4.1.13). Catalysed by cysteine-S-conjugate beta-lyase: metC (BB0678), metC (BB1542), metC (BB3865), metC (BB4941).
* L-Homocysteine <=> L-Methionine. 5-Methyltetrahydrofolate + L-Homocysteine <=> Tetrahydrofolate + L-Methionine (R00946, EC 2.1.1.13). Catalysed by 5-methyltetrahydrofolate--homocysteine methyltransferase: metH (BB4456).
* 2-(2'-Methylthio)ethylmalic acid <=> 3-(2'-Methylthio)ethylmalic acid (R08620, EC 4.2.1.170). Catalysed by 3-isopropylmalate/(R)-2-methylmalate dehydratase large subunit: BB0566, leuC, BB4085.
* 2-Oxo-5-methylthiopentanoic acid <=> Homomethionine. 2-Oxo-5-methylthiopentanoic acid + L-Amino acid <=> Homomethionine + 2-Oxo acid (R08622, EC 2.6.1.-). Catalysed by branched-chain amino acid aminotransferase: BB3792, ilvE.
* L-Homocysteine <=> L-Methionine. 5-Methyltetrahydropteroyltri-L-glutamate + L-Homocysteine <=> Tetrahydropteroyltri-L-glutamate + L-Methionine (R04405, EC 2.1.1.14). Catalysed by 5-methyltetrahydropteroyltriglutamate--homocysteine methyltransferase: metE (BB2079).
* D-Glycerate <=> 2-Phospho-D-glycerate. D-Glycerate + ATP <=> 2-Phospho-D-glycerate + ADP (R08572, EC 2.7.1.165). Catalysed by glycerate 2-kinase: garK (BB4099).
* 2-Phospho-D-glycerate <=> Phosphoenolpyruvate. 2-Phospho-D-glycerate <=> Phosphoenolpyruvate + H2O (R00658, EC 4.2.1.11). Catalysed by enolase 1/2/3: eno (BB3703).
* 2-Phospho-D-glycerate <=> 3-Phospho-D-glycerate (R01518, EC 5.4.2.11). Catalysed by 2,3-bisphosphoglycerate-dependent phosphoglycerate mutase: gpmA (BB0298); 2,3-bisphosphoglycerate-dependent phosphoglycerate mutase: gpmB (BB1449).
* Ammonia <=> L-Glutamine. L-Glutamine + H2O <=> L-Glutamate + Ammonia (R00256, EC 6.3.5.5). Catalysed by carbamoyl-phosphate synthase large subunit: BB0126, carB; carbamoyl-phosphate synthase small subunit: carA.
* L-Proline <=> (S)-1-Pyrroline-5-carboxylate. L-Proline + NAD+ <=> (S)-1-Pyrroline-5-carboxylate + NADH + H+ (R01248, EC 1.5.1.2). Catalysed by pyrroline-5-carboxylate reductase: proC (BB2376), proC (BB2911).
* L-Proline <=> (S)-1-Pyrroline-5-carboxylate. L-Proline + NADP+ <=> (S)-1-Pyrroline-5-carboxylate + NADPH + H+ (R01251, EC 1.5.1.2). Catalysed by pyrroline-5-carboxylate reductase: proC.
* L-Proline <=> (S)-1-Pyrroline-5-carboxylate. L-Proline + Quinone <=> (S)-1-Pyrroline-5-carboxylate + Hydroquinone (R01253, EC 1.5.5.2). Catalysed by RHH-type transcriptional regulator, proline utilization regulon repressor / proline dehydrogenase / delta 1-pyrroline-5-carboxylate dehydrogenase: putA (BB2024).
* ATP + Glycerol <=> ADP + sn-Glycerol 3-phosphate (R00847, EC 2.7.1.30). Catalysed by glycerol kinase: glpK (BB4442).
* Links D-Glyceraldehyde and D-Glycerate. D-Glyceraldehyde + NAD+ + H2O <=> D-Glycerate + NADH + H+ (R01752, EC 1.2.1.3). Catalysed by aldehyde dehydrogenase (NAD+): BB0651, BB0744, BB4965.
* CDP-diacylglycerol <=> Phosphatidylserine. CDP-diacylglycerol + L-Serine <=> CMP + Phosphatidylserine (R01800, EC 2.7.8.8). Catalysed by CDP-diacylglycerol---serine O-phosphatidyltransferase: pssA (BB3884).
* Phosphatidylserine <=> Phosphatidylethanolamine. Phosphatidylserine <=> Phosphatidylethanolamine + CO2 (R02055, EC 4.1.1.65). Catalysed by phosphatidylserine decarboxylase: psd (BB2894).
* Phosphatidate <=> CDP-diacylglycerol. CTP + Phosphatidate <=> Diphosphate + CDP-diacylglycerol (R01799, EC 2.7.7.41). Catalysed by phosphatidate cytidylyltransferase: cdsA (BB2610).
* Phosphatidate <=> 1-Acyl-sn-glycerol 3-phosphate. Phosphatidate + CoA <=> 1-Acyl-sn-glycerol 3-phosphate + Acyl-CoA (R02241, EC 2.3.1.51). Catalysed by 1-acyl-sn-glycerol-3-phosphate acyltransferase: BB4092, BB4401.
* Phosphatidylcholine <=> 1,2-Diacyl-sn-glycerol. Phosphatidylcholine + H2O <=> 1,2-Diacyl-sn-glycerol + Choline phosphate (R01312, EC 3.1.4.3). Catalysed by phospholipase C: BB3406.
* 1,2-Diacyl-sn-glycerol <=> Phosphatidate. ATP + 1,2-Diacyl-sn-glycerol <=> ADP + Phosphatidate (R02240, EC 2.7.1.107). Catalysed by diacylglycerol kinase (ATP): dgkA (BB0959).
* Phosphatidylethanolamine <=> 1,2-Diacyl-sn-glycerol. Phosphatidylethanolamine + H2O <=> 1,2-Diacyl-sn-glycerol + Ethanolamine phosphate (R02052, EC 3.1.4.3). Catalysed by phospholipase C: BB3406.
* ADP <=> ATP. ATP + NDP <=> ADP + Nucleoside triphosphate (R00331, EC 2.7.4.6). Catalysed by nucleoside-diphosphate kinase: ndk (BB3179).
* L-Ornithine <=> L-Glutamate 5-semialdehyde. L-Ornithine + 2-Oxoglutarate <=> L-Glutamate 5-semialdehyde + L-Glutamate (R00667, EC 2.6.1.13). Catalysed by ornithine--oxo-acid transaminase: BB0834.
* L-Glutamate 5-semialdehyde <=> L-Glutamyl 5-phosphate. L-Glutamate 5-semialdehyde + Orthophosphate + NADP+ <=> L-Glutamyl 5-phosphate + NADPH + H+ (R03313, EC 1.2.1.41). Catalysed by glutamate-5-semialdehyde dehydrogenase: proA (BB3380).
* N-Acetyl-L-glutamate 5-semialdehyde <=> N-Acetyl-L-glutamate 5-phosphate. N-Acetyl-L-glutamate 5-semialdehyde + Orthophosphate + NADP+ <=> N-Acetyl-L-glutamate 5-phosphate + NADPH + H+ (R03443, EC 1.2.1.38). Catalysed by N-acetyl-gamma-glutamyl-phosphate reductase: argC (BB4355).
* S-Adenosylmethioninamine + Putrescine <=> Spermidine. S-Adenosylmethioninamine + Putrescine <=> 5'-Methylthioadenosine + Spermidine (R01920, EC 2.5.1.16). Catalysed by spermidine synthase: BB2737.
* sn-Glycerol 3-phosphate <=> Glycerone phosphate. sn-Glycerol 3-phosphate + NAD+ <=> Glycerone phosphate + NADH + H+ (R00842, EC 1.1.1.94). Catalysed by glycerol-3-phosphate dehydrogenase (NAD(P)+): gpsA (BB0294).
* sn-Glycerol 3-phosphate <=> Glycerone phosphate. sn-Glycerol 3-phosphate + NADP+ <=> Glycerone phosphate + NADPH + H+ (R00844, EC 1.1.1.94). Catalysed by glycerol-3-phosphate dehydrogenase (NAD(P)+): gpsA.
* sn-Glycerol 3-phosphate <=> Glycerone phosphate. sn-Glycerol 3-phosphate + FAD <=> Glycerone phosphate + FADH2 (R00848, EC 1.1.5.3). Catalysed by glycerol-3-phosphate dehydrogenase: BB3060.
* sn-Glycerol 3-phosphate <=> 1-Acyl-sn-glycerol 3-phosphate. Acyl phosphate + sn-Glycerol 3-phosphate <=> 1-Acyl-sn-glycerol 3-phosphate + Orthophosphate (R12241, EC 2.3.1.275). Catalysed by acyl phosphate:glycerol-3-phosphate acyltransferase: BB3021.
* D-Ribulose 5-phosphate <=> D-Xylulose 5-phosphate (R01529, EC 5.1.3.1). Catalysed by ribulose-phosphate 3-epimerase: rpe (BB4624).
* 2-Polyprenyl-6-methoxyphenol <=> 2-Polyprenyl-6-methoxy-1,4-benzoquinone. 2-Polyprenyl-6-methoxyphenol + Oxygen <=> 2-Polyprenyl-6-methoxy-1,4-benzoquinone + H2O (R08773, EC 1.14.13.-). Catalysed by 2-octaprenyl-6-methoxyphenol hydroxylase: BB3998.
* 2-Polyprenyl-6-methoxy-1,4-benzoquinone <=> 2-Polyprenyl-3-methyl-6-methoxy-1,4-benzoquinone. 2-Polyprenyl-6-methoxy-1,4-benzoquinone + S-Adenosyl-L-methionine <=> 2-Polyprenyl-3-methyl-6-methoxy-1,4-benzoquinone + S-Adenosyl-L-homocysteine (R08774). Catalysed by demethylmenaquinone methyltransferase / 2-methoxy-6-polyprenyl-1,4-benzoquinol methylase: ubiE.
* 2-Polyprenyl-3-methyl-6-methoxy-1,4-benzoquinone <=> 2-Polyprenyl-3-methyl-5-hydroxy-6-methoxy-1,4-benzoquinone. 2-Polyprenyl-3-methyl-6-methoxy-1,4-benzoquinone + Reduced acceptor + Oxygen <=> 2-Polyprenyl-3-methyl-5-hydroxy-6-methoxy-1,4-benzoquinone + Acceptor + H2O (R08775, EC 1.14.13.-). Catalysed by 3-demethoxyubiquinol 3-hydroxylase: BB0874.
* D-Fructose 1,6-bisphosphate <=> Glycerone phosphate + D-Glyceraldehyde 3-phosphate (R01068, EC 4.1.2.13). Catalysed by fructose-bisphosphate aldolase, class II: fba (BB1408).
* D-Glyceraldehyde 3-phosphate <=> Glycerone phosphate (R01015, EC 5.3.1.1). Catalysed by triosephosphate isomerase (TIM): tpiA (BB3876).
* D-Glyceraldehyde 3-phosphate <=> 3-Phospho-D-glyceroyl phosphate. D-Glyceraldehyde 3-phosphate + Orthophosphate + NAD+ <=> 3-Phospho-D-glyceroyl phosphate + NADH + H+ (R01061, EC 1.2.1.12). Catalysed by glyceraldehyde 3-phosphate dehydrogenase (phosphorylating): gap (BB1381).
* D-Glyceraldehyde 3-phosphate + D-Fructose 6-phosphate <=> D-Erythrose 4-phosphate + D-Xylulose 5-phosphate. D-Fructose 6-phosphate + D-Glyceraldehyde 3-phosphate <=> D-Erythrose 4-phosphate + D-Xylulose 5-phosphate (R01067, EC 2.2.1.1). Catalysed by transketolase: tktA (BB1380).
* D-Glyceraldehyde 3-phosphate + Sedoheptulose 7-phosphate <=> D-Xylulose 5-phosphate + D-Ribose 5-phosphate. Sedoheptulose 7-phosphate + D-Glyceraldehyde 3-phosphate <=> D-Ribose 5-phosphate + D-Xylulose 5-phosphate (R01641, EC 2.2.1.1). Catalysed by transketolase: tktA.
* D-Ribose 5-phosphate <=> 5-Phospho-alpha-D-ribose 1-diphosphate. ATP + D-Ribose 5-phosphate <=> AMP + 5-Phospho-alpha-D-ribose 1-diphosphate (R01049, EC 2.7.6.1). Catalysed by ribose-phosphate pyrophosphokinase: prsA (BB0901).
* D-Ribose 5-phosphate <=> D-Ribulose 5-phosphate (R01056, EC 5.3.1.6). Catalysed by ribose 5-phosphate isomerase A: rpiA (BB3408).
* D-Glyceraldehyde 3-phosphate + Sedoheptulose 7-phosphate <=> D-Erythrose 4-phosphate + D-Fructose 6-phosphate. Sedoheptulose 7-phosphate + D-Glyceraldehyde 3-phosphate <=> D-Erythrose 4-phosphate + D-Fructose 6-phosphate (R08575, EC 2.2.1.2). Catalysed by transaldolase: talB (BB1445).
* D-Fructose 6-phosphate <=> D-Fructose 1,6-bisphosphate. D-Fructose 1,6-bisphosphate + H2O <=> D-Fructose 6-phosphate + Orthophosphate (R00762, EC 3.1.3.11). Catalysed by fructose-1,6-bisphosphatase I: fbp (BB1929).
* L-2-Aminoadipate <=> 2-Oxoadipate. L-2-Aminoadipate + 2-Oxoglutarate <=> 2-Oxoadipate + L-Glutamate (R01939, EC 2.6.1.39). Catalysed by 2-aminoadipate transaminase: BB0100, BB0240.
* 2-Oxoadipate <=> Glutaryl-CoA. 2-Oxoadipate + CoA + NAD+ <=> Glutaryl-CoA + CO2 + NADH + H+ (R01933, EC 1.2.1.-). Catalysed by dihydrolipoyl dehydrogenase: lpdA, BB3010, odhL; 2-oxoglutarate dehydrogenase E2 component (dihydrolipoamide succinyltransferase): odhB.
* Glutaryl-CoA <=> Crotonoyl-CoA. Glutaryl-CoA + Electron-transferring flavoprotein <=> Crotonoyl-CoA + Reduced electron-transferring flavoprotein + CO2 (R02488, EC 1.3.8.6). Catalysed by glutaryl-CoA dehydrogenase: gcdH (BB0663), gcdH (BB1426).
* Indole <=> L-Tryptophan. L-Serine + Indole <=> L-Tryptophan + H2O (R00674, EC 4.2.1.20). Catalysed by tryptophan synthase alpha chain: trpA; tryptophan synthase beta chain: trpB.
* L-Arginine <=> Urea + L-Ornithine. L-Arginine + H2O <=> L-Ornithine + Urea (R00551, EC 3.5.3.1). Catalysed by arginase: BB0835.
* L-Arginine <=> Agmatine. L-Arginine <=> Agmatine + CO2 (R00566, EC 4.1.1.19). Catalysed by arginine decarboxylase: BB0850.
* Agmatine <=> Putrescine. Agmatine + H2O <=> Putrescine + Urea (R01157, EC 3.5.3.11). Catalysed by agmatinase: BB1420, BB2707.
* Prephenate <=> 3-(4-Hydroxyphenyl)pyruvate. Prephenate + NAD+ <=> 3-(4-Hydroxyphenyl)pyruvate + CO2 + NADH + H+ (R01728, EC 1.3.1.12). Catalysed by prephenate dehydrogenase: tyrA (BB3470).
* Isocitrate <=> Oxalosuccinate. Isocitrate + NADP+ <=> Oxalosuccinate + NADPH + H+ (R01899, EC 1.1.1.42). Catalysed by isocitrate dehydrogenase: icd (BB3924).
* Oxalosuccinate <=> 2-Oxoglutarate. Oxalosuccinate <=> 2-Oxoglutarate + CO2 (R00268, EC 1.1.1.42). Catalysed by isocitrate dehydrogenase: icd.
* (S)-Malate <=> Fumarate. (S)-Malate <=> Fumarate + H2O (R01082, EC 4.2.1.2). Catalysed by fumarate hydratase, class I: BB4081; fumarate hydratase subunit alpha: BB0356; fumarate hydratase subunit beta: BB0355; fumarate hydratase, class II: fumC (BB4054).
* D-Glucose 1-phosphate <=> alpha-D-Glucose 6-phosphate (R00959, EC 5.4.2.2). Catalysed by phosphomannomutase / phosphoglucomutase: pgm.
* alpha-D-Glucose 6-phosphate <=> beta-D-Glucose 6-phosphate (R02739, EC 5.3.1.9). Catalysed by glucose-6-phosphate isomerase: pgi (BB0884), pgi (BB1801).
* alpha-D-Glucose 6-phosphate <=> beta-D-Fructose 6-phosphate (R02740, EC 5.3.1.9). Catalysed by glucose-6-phosphate isomerase: pgi.
* alpha-D-Glucose 6-phosphate <=> D-Fructose 6-phosphate (R13199, EC 5.3.1.9). Catalysed by glucose-6-phosphate isomerase: pgi.
* D-Glucose 1-phosphate <=> D-Glucose 6-phosphate (R08639, EC 5.4.2.2). Catalysed by phosphomannomutase / phosphoglucomutase: pgm.
* D-Glucono-1,5-lactone <=> D-Gluconic acid. D-Glucono-1,5-lactone + H2O <=> D-Gluconic acid (R01519, EC 3.1.1.17). Catalysed by gluconolactonase: BB0722, BB1048.
* D-Glucose 6-phosphate <=> D-Fructose 6-phosphate (R00771, EC 5.3.1.9). Catalysed by glucose-6-phosphate isomerase: pgi.
* 1D-myo-Inositol 3-phosphate <=> myo-Inositol. 1D-myo-Inositol 3-phosphate + H2O <=> myo-Inositol + Orthophosphate (R01187, EC 3.1.3.25). Catalysed by myo-inositol-1(or 4)-monophosphatase: suhB (BB1729), BB4174.
* Starch <=> D-Glucose 1-phosphate. Starch + Orthophosphate <=> Amylose + D-Glucose 1-phosphate (R02111, EC 2.4.1.1). Catalysed by 4-alpha-glucanotransferase: malQ (BB2867).
* Starch <=> Maltose + Dextrin. Starch <=> Dextrin + Maltose (R02112, EC 3.2.1.1). Catalysed by maltose alpha-D-glucosyltransferase / alpha-amylase: BB2863.
* Maltodextrin <=> Maltose. Maltodextrin + H2O <=> Maltose (R11262, EC 3.2.1.1). Catalysed by maltose alpha-D-glucosyltransferase / alpha-amylase: BB2863.
* L-Homoserine <=> O-Succinyl-L-homoserine. Succinyl-CoA + L-Homoserine <=> CoA + O-Succinyl-L-homoserine (R01777, EC 2.3.1.46). Catalysed by homoserine O-acetyltransferase/O-succinyltransferase: metX (BB4554).
* Succinate <=> Succinyl-CoA. ATP + Succinate + CoA <=> ADP + Orthophosphate + Succinyl-CoA (R00405, EC 6.2.1.5). Catalysed by succinyl-CoA synthetase alpha subunit: sucD (BB2082); succinyl-CoA synthetase beta subunit: sucC (BB2081).
* Succinate <=> Fumarate. Quinone + Succinate <=> Hydroquinone + Fumarate (R02164, EC 1.3.5.1). Catalysed by succinate dehydrogenase flavoprotein subunit: sdhA (BB3680); succinate dehydrogenase iron-sulfur subunit: sdhB (BB3679); succinate dehydrogenase cytochrome b subunit: sdhC (BB3682); succinate dehydrogenase membrane anchor subunit: sdhD (BB3681).
* Succinate <=> Succinyl-CoA. Succinyl-CoA + Acetate <=> Acetyl-CoA + Succinate (R10343, EC 2.8.3.18). Catalysed by succinyl-CoA:acetate CoA-transferase: BB1861.
* L-Threonine <=> Glycine. L-Threonine <=> Glycine + Acetaldehyde (R00751, EC 4.1.2.48). Catalysed by threonine aldolase: ltaE (BB3723).
* L-Threonine <=> 2-Oxobutanoate. L-Threonine <=> 2-Oxobutanoate + Ammonia (R00996, EC 4.3.1.19). Catalysed by threonine dehydratase: ilvA, BB1313, tdcB.
* Penicillin <=> Penicilloic acid. Penicillin + H2O <=> Penicilloic acid (R06363, EC 3.5.2.6). Catalysed by beta-lactamase class A: BB2049.
* Fe-coproporphyrin III <=> Coproporphyrin III. Fe-coproporphyrin III + 2 H+ <=> Coproporphyrin III + Fe2+ (R11329, EC 4.99.1.9). Catalysed by protoporphyrin/coproporphyrin ferrochelatase: hemH.
* Aminofructose 6-phosphate <=> Iminoerythrose 4-phosphate. Aminofructose 6-phosphate + D-Ribose 5-phosphate <=> Iminoerythrose 4-phosphate + Sedoheptulose 7-phosphate (R06590, EC 2.2.1.1). Catalysed by transketolase: tktA.
* AMP <=> ADP. ATP + AMP <=> 2 ADP (R00127, EC 2.7.4.3). Catalysed by adenylate kinase: adK (BB2005).
* IMP <=> 1-(5'-Phosphoribosyl)-5-formamido-4-imidazolecarboxamide. IMP + H2O <=> 1-(5'-Phosphoribosyl)-5-formamido-4-imidazolecarboxamide (R01127, EC 3.5.4.10). Catalysed by phosphoribosylaminoimidazolecarboxamide formyltransferase / IMP cyclohydrolase: purH (BB4001).
* IMP <=> Xanthosine 5'-phosphate. IMP + NAD+ + H2O <=> Xanthosine 5'-phosphate + NADH + H+ (R01130, EC 1.1.1.205). Catalysed by IMP dehydrogenase: guaB (BB2326).
* Xanthosine 5'-phosphate <=> Xanthosine. Xanthosine 5'-phosphate + H2O <=> Xanthosine + Orthophosphate (R02719, EC 3.1.3.5). Catalysed by 5'-nucleotidase: BB0433; 5'/3'-nucleotidase: surE (BB3020).
* L-Asparagine <=> L-Aspartate. L-Asparagine + H2O <=> L-Aspartate + Ammonia (R00485, EC 3.5.1.1). Catalysed by L-asparaginase: ansB (BB0006); L-asparaginase / beta-aspartyl-peptidase: BB3714.
* Sulfate <=> Adenylyl sulfate. ATP + Sulfate <=> Diphosphate + Adenylyl sulfate (R00529, EC 2.7.7.4). Catalysed by sulfate adenylyltransferase subunit 1: cysN (BB3447); sulfate adenylyltransferase subunit 2: cysD (BB3448).
* L-Asparagine <=> L-Aspartate. ATP + L-Aspartate + L-Glutamine + H2O <=> AMP + Diphosphate + L-Asparagine + L-Glutamate (R00578, EC 6.3.5.4). Catalysed by asparagine synthase (glutamine-hydrolysing): BB0123, wbmI (BB0136), wbmC (BB0142), BB0880.
* N-Acetylornithine <=> L-Ornithine. N-Acetylornithine + H2O <=> Acetate + L-Ornithine (R00669, EC 3.5.1.16). Catalysed by acetylornithine deacetylase: BB3775, BB4791.
* (S)-Lactate <=> Pyruvate. (S)-Lactate + NAD+ <=> Pyruvate + NADH + H+ (R00703, EC 1.1.1.27). Catalysed by L-lactate dehydrogenase: ldh (BB4524).
* Ethanol <=> Acetaldehyde. Ethanol + NAD+ <=> Acetaldehyde + NADH + H+ (R00754, EC 1.1.1.1). Catalysed by alcohol dehydrogenase: BB0342; S-(hydroxymethyl)glutathione dehydrogenase / alcohol dehydrogenase: adhI (BB4838).
* 5-Phosphoribosylamine <=> 5-Phospho-alpha-D-ribose 1-diphosphate. 5-Phosphoribosylamine + Diphosphate + L-Glutamate <=> L-Glutamine + 5-Phospho-alpha-D-ribose 1-diphosphate + H2O (R01072, EC 2.4.2.14). Catalysed by amidophosphoribosyltransferase: purF (BB2600).
* L-Leucine <=> 4-Methyl-2-oxopentanoate. L-Leucine + 2-Oxoglutarate <=> 4-Methyl-2-oxopentanoate + L-Glutamate (R01090, EC 2.6.1.42). Catalysed by branched-chain amino acid aminotransferase: BB3792, ilvE.
* Butanoyl-CoA <=> Crotonoyl-CoA. Butanoyl-CoA + FAD <=> FADH2 + Crotonoyl-CoA (R01175, EC 1.3.8.7). Catalysed by acyl-CoA dehydrogenase: BB0581, BB0591, BB0619, BB1271, BB2266, BB3131, BB4702.
* Apo-[acyl-carrier protein] <=> Acyl-carrier protein. CoA + Apo-[acyl-carrier protein] <=> Adenosine 3',5'-bisphosphate + Acyl-carrier protein (R01625, EC 2.7.8.7). Catalysed by holo-[acyl-carrier protein] synthase: acpS (BB3345).
* (S)-3-Hydroxybutanoyl-CoA <=> Acetoacetyl-CoA. (S)-3-Hydroxybutanoyl-CoA + NAD+ <=> Acetoacetyl-CoA + NADH + H+ (R01975, EC 1.1.1.35). Catalysed by 3-hydroxyacyl-CoA dehydrogenase / enoyl-CoA hydratase / 3-hydroxybutyryl-CoA epimerase: BB1794.
* N-Acetylornithine <=> N-Acetyl-L-glutamate 5-semialdehyde. N-Acetylornithine + 2-Oxoglutarate <=> N-Acetyl-L-glutamate 5-semialdehyde + L-Glutamate (R02283, EC 2.6.1.11). Catalysed by acetylornithine/N-succinyldiaminopimelate aminotransferase: argD (BB1988), argM (BB4951).
* (S)-3-Hydroxybutanoyl-CoA <=> Crotonoyl-CoA. (S)-3-Hydroxybutanoyl-CoA <=> Crotonoyl-CoA + H2O (R03026, EC 4.2.1.150, 4.2.1.17). Catalysed by enoyl-CoA hydratase: BB4614; short-chain-enoyl-CoA hydratase: BB0664, BB1501, BB4306, BB4704, BB4755, BB4798; 3-hydroxyacyl-CoA dehydrogenase / enoyl-CoA hydratase / 3-hydroxybutyryl-CoA epimerase: BB1794.
* (S)-2-Methylbutanoyl-CoA <=> 2-Methylbut-2-enoyl-CoA. (S)-2-Methylbutanoyl-CoA + Acceptor <=> 2-Methylbut-2-enoyl-CoA + Reduced acceptor (R03172, EC 1.3.8.7). Catalysed by acyl-CoA dehydrogenase: BB0581, BB0591, BB0619, BB1271, BB2266, BB3131, BB4702.
* 5-Phosphoribosylamine <=> 5'-Phosphoribosylglycinamide. ATP + 5-Phosphoribosylamine + Glycine <=> ADP + Orthophosphate + 5'-Phosphoribosylglycinamide (R04144, EC 6.3.4.13). Catalysed by phosphoribosylamine---glycine ligase: purD (BB1870).
* 5'-Phosphoribosylglycinamide <=> 5'-Phosphoribosyl-N-formylglycinamide. 10-Formyltetrahydrofolate + 5'-Phosphoribosylglycinamide <=> Tetrahydrofolate + 5'-Phosphoribosyl-N-formylglycinamide (R04325, EC 2.1.2.2). Catalysed by phosphoribosylglycinamide formyltransferase 1: purN (BB2174).
* 5'-Phosphoribosyl-N-formylglycinamide <=> 2-(Formamido)-N1-(5'-phosphoribosyl)acetamidine. ATP + 5'-Phosphoribosyl-N-formylglycinamide + L-Glutamine + H2O <=> ADP + Orthophosphate + 2-(Formamido)-N1-(5'-phosphoribosyl)acetamidine + L-Glutamate (R04463, EC 6.3.5.3). Catalysed by phosphoribosylformylglycinamidine synthase: purL (BB2311).
* 2-(Formamido)-N1-(5'-phosphoribosyl)acetamidine <=> Aminoimidazole ribotide. ATP + 2-(Formamido)-N1-(5'-phosphoribosyl)acetamidine <=> ADP + Orthophosphate + Aminoimidazole ribotide (R04208, EC 6.3.3.1). Catalysed by phosphoribosylformylglycinamidine cyclo-ligase: purM (BB4060).
* Aminoimidazole ribotide <=> 5-Carboxyamino-1-(5-phospho-D-ribosyl)imidazole. ATP + Aminoimidazole ribotide + HCO3- <=> ADP + Orthophosphate + 5-Carboxyamino-1-(5-phospho-D-ribosyl)imidazole (R07404, EC 6.3.4.18). Catalysed by 5-(carboxyamino)imidazole ribonucleotide synthase: purK (BB1416).
* 5-Carboxyamino-1-(5-phospho-D-ribosyl)imidazole <=> 1-(5-Phospho-D-ribosyl)-5-amino-4-imidazolecarboxylate (R07405, EC 5.4.99.18). Catalysed by 5-(carboxyamino)imidazole ribonucleotide mutase: purE (BB1415).
* 1-(5-Phospho-D-ribosyl)-5-amino-4-imidazolecarboxylate <=> 1-(5'-Phosphoribosyl)-5-amino-4-(N-succinocarboxamide)-imidazole. ATP + 1-(5-Phospho-D-ribosyl)-5-amino-4-imidazolecarboxylate + L-Aspartate <=> ADP + Orthophosphate + 1-(5'-Phosphoribosyl)-5-amino-4-(N-succinocarboxamide)-imidazole (R04591, EC 6.3.2.6). Catalysed by phosphoribosylaminoimidazole-succinocarboxamide synthase: purC (BB1410).
* 1-(5'-Phosphoribosyl)-5-amino-4-(N-succinocarboxamide)-imidazole <=> 1-(5'-Phosphoribosyl)-5-amino-4-imidazolecarboxamide. 1-(5'-Phosphoribosyl)-5-amino-4-(N-succinocarboxamide)-imidazole <=> Fumarate + 1-(5'-Phosphoribosyl)-5-amino-4-imidazolecarboxamide (R04559, EC 4.3.2.2). Catalysed by adenylosuccinate lyase: purB (BB1953).
* 1-(5'-Phosphoribosyl)-5-amino-4-imidazolecarboxamide <=> 1-(5'-Phosphoribosyl)-5-formamido-4-imidazolecarboxamide. 10-Formyltetrahydrofolate + 1-(5'-Phosphoribosyl)-5-amino-4-imidazolecarboxamide <=> Tetrahydrofolate + 1-(5'-Phosphoribosyl)-5-formamido-4-imidazolecarboxamide (R04560, EC 2.1.2.3). Catalysed by phosphoribosylaminoimidazolecarboxamide formyltransferase / IMP cyclohydrolase: purH.
* 5'-Phosphoribosylglycinamide <=> 5'-Phosphoribosyl-N-formylglycinamide. Formate + ATP + 5'-Phosphoribosylglycinamide <=> ADP + Orthophosphate + 5'-Phosphoribosyl-N-formylglycinamide (R06974, EC 6.3.1.21). Catalysed by phosphoribosylglycinamide formyltransferase 2: purT (BB4500).
* (2S,3S)-3-Hydroxy-2-methylbutanoyl-CoA <=> 2-Methylacetoacetyl-CoA. (2S,3S)-3-Hydroxy-2-methylbutanoyl-CoA + NAD+ <=> 2-Methylacetoacetyl-CoA + NADH + H+ (R04203, EC 1.1.1.35). Catalysed by 3-hydroxyacyl-CoA dehydrogenase / enoyl-CoA hydratase / 3-hydroxybutyryl-CoA epimerase: BB1794.
* (2S,3S)-3-Hydroxy-2-methylbutanoyl-CoA <=> 2-Methylbut-2-enoyl-CoA. (2S,3S)-3-Hydroxy-2-methylbutanoyl-CoA <=> 2-Methylbut-2-enoyl-CoA + H2O (R04204, EC 4.2.1.17). Catalysed by enoyl-CoA hydratase: BB4614; 3-hydroxyacyl-CoA dehydrogenase / enoyl-CoA hydratase / 3-hydroxybutyryl-CoA epimerase: BB1794.
* 2-Octaprenyl-6-methoxy-1,4-benzoquinone <=> 2-Octaprenyl-3-methyl-6-methoxy-1,4-benzoquinone. 2-Octaprenyl-6-methoxy-1,4-benzoquinone + S-Adenosyl-L-methionine <=> 2-Octaprenyl-3-methyl-6-methoxy-1,4-benzoquinone + S-Adenosyl-L-homocysteine (R04990). Catalysed by demethylmenaquinone methyltransferase / 2-methoxy-6-polyprenyl-1,4-benzoquinol methylase: ubiE.
* 2-Octaprenyl-3-methyl-5-hydroxy-6-methoxy-1,4-benzoquinone <=> Ubiquinone-8. 2-Octaprenyl-3-methyl-5-hydroxy-6-methoxy-1,4-benzoquinone + S-Adenosyl-L-methionine <=> Ubiquinone-8 + S-Adenosyl-L-homocysteine (R05614, EC 2.1.1.64). Catalysed by 2-polyprenyl-6-hydroxyphenyl methylase / 3-demethylubiquinone-9 3-methyltransferase: ubiG.
* UDP-glucose <=> D-Glucose 1-phosphate. UTP + D-Glucose 1-phosphate <=> Diphosphate + UDP-glucose (R00289, EC 2.7.7.9). Catalysed by UTP--glucose-1-phosphate uridylyltransferase: BB3991.
* Prephytoene diphosphate <=> all-trans-Phytoene + Diphosphate (R07270, EC 2.5.1.32). Catalysed by 15-cis-phytoene synthase: BB3273.
* Enzyme N6-(dihydrolipoyl)lysine + NAD+ <=> Enzyme N6-(lipoyl)lysine + NADH + H+ (R07618, EC 1.8.1.4). Catalysed by dihydrolipoyl dehydrogenase: lpdA, BB3010, odhL.

## Other genes on the map
* BB3759: putative fatty acid synthesis protein [K03621; EC 2.3.1.274]

## Modules complete in this genome
* Valine/isoleucine biosynthesis, pyruvate => valine / 2-oxobutanoate => isoleucine (M00019)
* Shikimate pathway, phosphoenolpyruvate + erythrose-4P => chorismate (M00022)
* Tryptophan biosynthesis, chorismate => tryptophan (M00023)
* Phenylalanine biosynthesis, chorismate => phenylpyruvate => phenylalanine (M00024)
* Histidine biosynthesis, PRPP => histidine (M00026)
* Glyoxylate cycle (M00012)
* Ubiquinone biosynthesis, prokaryotes, chorismate (+ polyprenyl-PP) => ubiquinol (M00117)
* Pantothenate biosynthesis, valine/L-aspartate => pantothenate (M00119)
* Threonine biosynthesis, aspartate => homoserine => threonine (M00018)
* Heme biosynthesis, plants and bacteria, glutamate => heme (M00121)
* Leucine biosynthesis, 2-oxoisovalerate => 2-oxoisocaproate (M00432)
* Siroheme biosynthesis, glutamyl-tRNA => siroheme (M00846)
* Alcaligin biosynthesis, putrescine => alcaligin (M01056)
